Ascorbate and aldarate metabolism in Homo sapiens
Subsystem of blankName (saracardoso/Metabolic_Models), a genome-scale metabolic model of Homo sapiens. It holds 11 reactions and 8 genes.

reaction | equation | compartment | EC | gene rule | PMID
MAR06393 | hydroxide + monodehydroascorbate -> dehydroascorbic acid + H2O | cytosol | - | - | 11160563 Closed in the default model.
MAR06394 | ascorbate + lipoic acid <-> dehydroascorbic acid + dihydrolipoate | cytosol | 1.8.5.- | - | 11160563
MAR06396 | dehydroascorbic acid + H+ + NADPH -> ascorbate + NADP+ | cytosol | - | GLRX2 or GLRX | -
MAR08619 | ascorbate + 2 H+ + 2 O2- -> dehydroascorbic acid + 2 H2O2 | cytosol | - | - | - Closed in the default model.
MAR08620 | dehydroascorbic acid + 2 GSH -> ascorbate + GSSG | cytosol | - | - | - Closed in the default model.
MAR08621 | dehydroascorbic acid + H2O -> 2,3-diketo-L-gulonate | cytosol | - | - | - Closed in the default model.
MAR08624 | 2,3-diketo-L-gulonate + H2O2 -> 2 H+ + oxalate + threonate | cytosol | - | - | - Closed in the default model.
MAR08345 | D-glucurono-6,3-lactone + H2O -> glucuronate + H+ | endoplasmic reticulum | - | - | - Closed in the default model.
MAR08346 | H2O + L-gulono-1,4-lactone -> H+ + L-gulonate | endoplasmic reticulum | - | RGN | - Closed in the default model.
MAR08348 | D-glucurono-6,3-lactone + H+ + NADPH -> L-gulono-1,4-lactone + NADP+ | cytosol | - | - | - Closed in the default model.
MAR08349 | D-glucurono-6,3-lactone + 2 H2O + NAD+ -> D-glucarate + 3 H+ + NADH | cytosol | 1.2.1.3 | ALDH3A2 or ALDH2 or ALDH1B1 or ALDH9A1 or ALDH7A1 | - Closed in the default model.

Genes: GLRX2, GLRX, RGN, ALDH3A2, ALDH2, ALDH1B1, ALDH9A1, ALDH7A1